Brevundimonas-naejangsanensis (paromita98/RECONSTRUCTION-OF-GENOME-SCALE-METABOLIC-MODEL): beta-alanine degradation II
Organism: Brevundimonas naejangsanensis
5 reactions and 3 genes.

reaction | equation | compartment | EC | gene rule | PMID
rxn00501_c0: 3-Oxopropanoate:NAD+ oxidoreductase (decarboxylating, CoA-acetylating) | NAD + CoA + 3-Oxopropanoate -> CO2 + NADH + Acetyl-CoA | cytosol | 1.2.1.18 | NZ_CP032707_1_1326563_1327969 or NZ_CP032707_1_153547_152096 | -
rxn00502_c0: 3-Oxopropanoate:NADP+ oxidoreductase (decarboxylating, CoA-acetylating) | NADP + CoA + 3-Oxopropanoate -> CO2 + NADPH + Acetyl-CoA | cytosol | 1.2.1.18 | NZ_CP032707_1_1326563_1327969 or NZ_CP032707_1_153547_152096 | -
rxn00532_c0: 3-oxopropanoate:NADP+ oxidoreductase (CoA-malonylating) | NADP + CoA + 3-Oxopropanoate <-> H+ + NADPH + Malonyl-CoA | cytosol | 1.2.1.18 | NZ_CP032707_1_1326563_1327969 or NZ_CP032707_1_153547_152096 | -
rxn00656_c0: L-Alanine:3-oxopropanoate aminotransferase | L-Alanine + 3-Oxopropanoate <-> Pyruvate + beta-Alanine | cytosol | 2.6.1.18 | NZ_CP032707_1_2021888_2020602 | -
rxn02925_c0: L-Alanine:3-oxopropanoate aminotransferase | L-Alanine + 3-Oxo-2-methylpropanoate <-> Pyruvate + L-3-Amino-isobutyrate | cytosol | 2.6.1.18 | NZ_CP032707_1_2021888_2020602 | -

Genes: NZ_CP032707_1_1326563_1327969, NZ_CP032707_1_153547_152096, NZ_CP032707_1_2021888_2020602